One subsystem of KBase model GCF_000325665.1, a genome-scale metabolic model of Brachyspira pilosicoli P43/6/78: 4 reactions and 8 genes.
The model file names no subsystems; reactions are grouped by the subsystem or pathway that their identifiers have in BiGG, VMH, KEGG or MetaCyc, so a group may be only a fragment of its pathway.

reaction | equation | compartment | EC | gene rule | PMID
glycerol:NAD+ 2-oxidoreductase | NAD + Glycerol <=> NADH + H+ + Glycerone | cytosol | 1.1.1.6 | BPP43_RS03420 | -
ATP:glycerol 3-phosphotransferase | ATP + Glycerol <=> ADP + H+ + Glycerol-3-phosphate | cytosol | 2.7.1.30 | BPP43_RS10450 | -
Glycerol:NAD+ oxidoreductase | NAD + Glycerol <=> NADH + H+ + D-Glyceraldehyde | cytosol | 1.1.1.-, 1.1.1.1, 1.1.1.21 | BPP43_RS09150 and BPP43_RS10695 and BPP43_RS06415 and BPP43_RS00565 and BPP43_RS10520 | -
D-Glyceraldehyde:NAD+ oxidoreductase | H2O + NAD + D-Glyceraldehyde => NADH + 2 H+ + Glycerate | cytosol | 1.2.1.3 | BPP43_RS03770 | -

Subsystem: Glycerolipid metabolism